One subsystem of Lreu_ca_gp (Lactobacillus_reuteri_MM41A_GEM), a genome-scale metabolic model of Limosilactobacillus reuteri: 19 reactions and 12 genes.
The model file names no subsystems; reactions are grouped by the subsystem or pathway that their identifiers have in BiGG, VMH, KEGG or MetaCyc, so a group may be only a fragment of its pathway.

reaction | equation | compartment | EC | gene rule | PMID
4-aminobutyrate transaminase | 4-Aminobutanoate + 2-Oxoglutarate -> L-Glutamate + Succinic semialdehyde | cytosol | 2.6.1.19 | G_MBLCLPDI_00215 | -
Glutamate 5-kinase | ATP + L-Glutamate -> ADP + L-Glutamate 5-phosphate | cytosol | 2.7.2.11 | G_MBLCLPDI_00376 | -
Glutamate-5-semialdehyde dehydrogenase | L-Glutamate 5-phosphate + H+ + NADPH -> L-Glutamate 5-semialdehyde + NADP+ + Phosphate | cytosol | 1.2.1.41 | G_MBLCLPDI_00375 | -
L-glutamate 5-semialdehyde dehydratase (spontaneous) | L-Glutamate 5-semialdehyde -> 1-Pyrroline-5-carboxylate + H+ + H2O | cytosol | - | unknown gene | -
Pyrroline-5-carboxylate reductase | 1-Pyrroline-5-carboxylate + 2 H+ + NADPH -> NADP+ + L-Proline | cytosol | 1.5.1.2 | G_MBLCLPDI_00035 or G_MBLCLPDI_00374 | -
Pyrroline-5-carboxylate reductase(nadh) | 1-Pyrroline-5-carboxylate + 2 H+ + NADH -> NAD+ + L-Proline | cytosol | 1.5.99.8 | G_MBLCLPDI_00374 | -
Succinate-semialdehyde dehydrogenase (NAD) | H2O + NAD+ + Succinic semialdehyde -> 2 H+ + NADH + Succinate | cytosol | 1.2.1.24 | G_MBLCLPDI_00036 | -
Succinate-semialdehyde dehydrogenase (NADP) | H2O + NADP+ + Succinic semialdehyde -> 2 H+ + NADPH + Succinate | cytosol | 1.2.1.79 | G_MBLCLPDI_00036 | -
Adenosylmethionine decarboxylase | S-Adenosyl-L-methionine + H+ -> S-Adenosylmethioninamine + CO2 | cytosol | 4.1.1.50 | - | -
Spermidine synthase | S-Adenosylmethioninamine + Putrescine -> 5-Methylthioadenosine + H+ + Spermidine | cytosol | 2.5.1.16 | - | -
5  methylthioadenosine phosphorylase | 5-Methylthioadenosine + Phosphate -> Adenine + 5-Methylthio-5-deoxy-D-ribose 1-phosphate | cytosol | 2.4.2.28 | - | -
5-methylthioribose-1-phosphate isomerase | 5-Methylthio-5-deoxy-D-ribose 1-phosphate <-> 5-Methylthio-5-deoxy-D-ribulose 1-phosphate | cytosol | 5.3.1.23 | - | -
5-Methylthio-5-deoxy-D-ribulose 1-phosphate dehydratase | 5-Methylthio-5-deoxy-D-ribulose 1-phosphate -> H2O + 2,3-diketo-5-methylthio-1-phosphopentane | cytosol | 4.2.1.109 | - | -
2,3-diketo-5-methylthio-1-phosphopentane degradation reaction | 3 H2O + 2 NAD+ + 2,3-diketo-5-methylthio-1-phosphopentane -> Formate + 4 H+ + 2 NADH + Phosphate + 2-keto-4-methylthiobutyrate | cytosol | - | - | -
Carbamoyl-phosphate synthase (glutamine-hydrolysing) | 2 ATP + L-Glutamine + H2O + Bicarbonate -> 2 ADP + Carbamoyl phosphate + L-Glutamate + 2 H+ + Phosphate | cytosol | 6.3.5.5 | G_MBLCLPDI_01018 or (G_MBLCLPDI_00090 and G_MBLCLPDI_00091) | -
Ornithine carbamoyltransferase | Carbamoyl phosphate + Ornithine <-> L-Citrulline + H+ + Phosphate | cytosol | 2.1.3.3 | G_MBLCLPDI_00468 | -
Argininosuccinate synthase | L-Aspartate + ATP + L-Citrulline -> AMP + N(omega)-(L-Arginino)succinate + H+ + Diphosphate | cytosol | 6.3.4.5 | G_MBLCLPDI_00819 | -
Argininosuccinate lyase | N(omega)-(L-Arginino)succinate <-> L-Arginine + Fumarate | cytosol | 4.3.2.1 | G_MBLCLPDI_00820 | -
Putrescine Transaminase | 2-Oxoglutarate + Putrescine -> 4-Aminobutanal + L-Glutamate | cytosol | 2.6.1.82 | - | -

Genes: G_MBLCLPDI_00215, G_MBLCLPDI_00820, G_MBLCLPDI_00819, G_MBLCLPDI_01018, G_MBLCLPDI_00090, G_MBLCLPDI_00091, G_MBLCLPDI_00375, G_MBLCLPDI_00376, G_MBLCLPDI_00468, G_MBLCLPDI_00035, G_MBLCLPDI_00374, G_MBLCLPDI_00036

Subsystem: Arginine and proline metabolism